One subsystem of AGORA2 Escherichia coli P0298942 11, a genome-scale metabolic model of Escherichia coli P0298942 11, version 2.01: 77 reactions and 47 genes.

1. 2,3-Cyclic UMP 3-nucleotidohydrolase, EC 3.1.4.16
   2,3-cyclic UMP(1-) + H2O -> 3-UMP(2-) + H+  (cytosol)
   Genes: ECP029894211_RS01085
   MetaNetX MNXR34

2. 2,3-Cyclic CMP 3-nucleotidohydrolase, EC 3.1.4.16
   2,3-Cyclic CMP + H2O -> 3-cmp + H+  (cytosol)
   Genes: ECP029894211_RS01085
   MetaNetX MNXR35

3. 2,3-Cyclic AMP 3-nucleotidohydrolase, EC 3.1.4.16
   2,3-Cyclic AMP + H2O -> 3-AMP(2-) + H+  (cytosol)
   Genes: ECP029894211_RS01085
   MetaNetX MNXR36

4. 2,3-Cyclic GMP 3-nucleotidohydrolase, EC 3.1.4.16
   2,3-Cyclic GMP + H2O -> 3-GMP + H+  (cytosol)
   Genes: ECP029894211_RS01085
   MetaNetX MNXR37

5. Adenylate Kinase, EC 2.7.4.3
   AMP + ATP <-> 2 ADP  (cytosol)
   Genes: 1116148.3.827_17.peg
   Rhea 12976; KEGG R00127; MetaNetX MNXR95450

6. adenylate kinase (Inorganic triphosphate), EC 2.7.4.3
   AMP + triphosphate(5-) <-> ADP + Diphosphate  (cytosol)
   Genes: ECP029894211_RS19950
   MetaNetX MNXR480

7. Adentylate Kinase (GTP), EC 2.7.4.10, 2.7.4.4
   AMP + GTP <-> ADP + GDP  (cytosol)
   Genes: 1116148.3.827_17.peg
   MetaNetX MNXR95452

8. Adenylate Cyclase, EC 4.6.1.1
   ATP -> 3,5-cyclic AMP(1-) + Diphosphate  (cytosol)
   Genes: (ECP029894211_RS06595 or ECP029894211_RS03205) or (ECP029894211_RS06595 or ECP029894211_RS03205)
   Rhea 15392; KEGG R00089; MetaNetX MNXR95444

9. ADPribose Diphosphatase, EC 3.6.1.13
   ADPribose + H2O -> AMP + 2 H+ + alpha-D-Ribose 5-phosphate  (cytosol)
   Genes: ECP029894211_RS06675
   MetaNetX MNXR95480

10. AMP nucleosidase, EC 3.2.2.4
   AMP + H2O -> Adenine + alpha-D-Ribose 5-phosphate  (cytosol)
   Genes: ECP029894211_RS12345
   MetaNetX MNXR68363

11. adenine deaminase, EC 3.5.4.2
   Adenine + H2O + H+ -> Hypoxanthine + Ammonium  (cytosol)
   Genes: ECP029894211_RS03860
   Rhea 23691; KEGG R01244; MetaNetX MNXR95443

12. hypoxanthine dehydrogenase, EC 1.17.1.4
   H2O + Hypoxanthine + NAD+ -> H+ + NADH + Xanthine  (cytosol)
   Genes: ECP029894211_RS20910 or ECP029894211_RS08325 or ECP029894211_RS08320 or ECP029894211_RS08315
   Rhea 24673; KEGG R01768; MetaNetX MNXR100747

13. Purine-Nucleoside Phosphorylase (Xanthosine), EC 2.4.2.-, 2.4.2.1
   phosphate + xanthosine <-> alpha-D-Ribose 1-phosphate + Xanthine  (cytosol)
   Genes: ECP029894211_RS00170
   Rhea 27641; KEGG R02297; MetaNetX MNXR103349

14. Purine-Nucleoside Phosphorylase (Adenosine), EC 2.4.2.1
   Adenosine + phosphate <-> Adenine + alpha-D-Ribose 1-phosphate  (cytosol)
   Genes: ECP029894211_RS00170
   Rhea 27645; KEGG R01561; MetaNetX MNXR103343

15. Ap4A hydrolase, EC 3.6.1.41
   P(1),P(4)-bis(5-adenosyl) tetraphosphate(4-) + H2O -> 2 ADP + 2 H+  (cytosol)
   Genes: ECP029894211_RS22030
   MetaNetX MNXR734

16. 3, 5-Bisphosphate Nucleotidase, EC 3.1.3.7, 3.1.3.97
   H2O + adenosine 3,5-bismonophosphate(4-) -> AMP + phosphate  (cytosol)
   Genes: ECP029894211_RS01080
   Rhea 10043; KEGG R00188; MetaNetX MNXR96321

17. ATPcytidine 5-Phosphotransferase, EC 2.7.1.213, 2.7.1.48
   ATP + Cytidine -> ADP + CMP + H+  (cytosol)
   Genes: ECP029894211_RS11930
   Rhea 24677; KEGG R00513; MetaNetX MNXR97041

18. cytidine kinase (GTP), EC 2.7.1.213, 2.7.1.48
   Cytidine + GTP -> CMP + GDP + H+  (cytosol)
   Genes: ECP029894211_RS11930
   Rhea 28165; KEGG R00517; MetaNetX MNXR97042

19. Cytidylate Kinase (CMP), EC 2.7.4.14, 2.7.4.25
   ATP + CMP <-> ADP + CDP  (cytosol)
   Genes: ECP029894211_RS17520
   Rhea 11603; KEGG R00512; MetaNetX MNXR97047

20. adenylate kinase (CTP)
   AMP + CTP <-> ADP + CDP  (cytosol)
   Genes: 1116148.3.827_17.peg

21. Nucleoside-Diphosphate Kinase (ATP:CDP), EC 2.7.4.6
   ATP + CDP <-> ADP + CTP  (cytosol)
   Genes: ECP029894211_RS09830
   Rhea 25240; KEGG R00570; MetaNetX MNXR101936

22. dCTP deaminase, EC 3.5.4.13
   CTP + H2O + H+ -> Ammonium + UTP  (cytosol)
   Genes: ECP029894211_RS11935
   MetaNetX MNXR82167

23. CTP Synthase (NH3), EC 6.3.4.2
   ATP + Ammonium + UTP -> ADP + CTP + 2 H+ + phosphate  (cytosol)
   Genes: ECP029894211_RS08730
   Rhea 16600; KEGG R00571; MetaNetX MNXR96944

24. ribonucleoside-triphosphate reductase (CTP), EC 1.17.4.2
   CTP + Reduced thioredoxin -> dCTP + H2O + Oxidized thioredoxin  (cytosol)
   Genes: ECP029894211_RS00980
   KEGG R02022; MetaNetX MNXR104076

25. adenylate kinase (dCTP)
   AMP + dCTP <-> ADP + dCDP  (cytosol)
   Genes: 1116148.3.827_17.peg

26. Cytidylate Kinase (dCMP), EC 2.7.4.13, 2.7.4.14, 2.7.4.25
   ATP + dCMP <-> ADP + dCDP  (cytosol)
   Genes: ECP029894211_RS17520
   Rhea 25097; KEGG R01665; MetaNetX MNXR97053

27. Nucleoside-Diphosphate Kinase (ATP:dCDP), EC 2.7.4.6
   ATP + dCDP <-> ADP + dCTP  (cytosol)
   Genes: ECP029894211_RS09830
   Rhea 27681; KEGG R02326; MetaNetX MNXR101939

28. dCTP deaminase, EC 3.5.4.13
   dCTP + H2O + H+ -> dUTP + Ammonium  (cytosol)
   Genes: ECP029894211_RS11935
   Rhea 22683; KEGG R02325; MetaNetX MNXR97201

29. adenylate kinase (dUTP)
   AMP + dUTP <-> ADP + dUDP  (cytosol)
   Genes: 1116148.3.827_17.peg

30. Nucleoside-Diphosphate Kinase (ATP:dUDP), EC 2.7.4.6
   ATP + dUDP <-> ADP + dUTP  (cytosol)
   Genes: ECP029894211_RS09830
   Rhea 28585; KEGG R02331; MetaNetX MNXR101938

31. UTPcytidine 5-phosphotransferase, EC 2.7.1.48
   Cytidine + UTP -> CMP + H+ + UDP  (cytosol)
   Genes: ECP029894211_RS11930
   MetaNetX MNXR73672

32. Nucleoside-Diphosphate Kinase (ATP:UDP), EC 2.7.4.6
   ATP + UDP <-> ADP + UTP  (cytosol)
   Genes: 1116148.3.3062_16.peg
   Rhea 25101; KEGG R00156; MetaNetX MNXR101935

33. ribonucleoside-triphosphate reductase (UTP), EC 1.17.4.2
   Reduced thioredoxin + UTP -> dUTP + H2O + Oxidized thioredoxin  (cytosol)
   Genes: ECP029894211_RS00980
   KEGG R02023; MetaNetX MNXR104079

34. Uridine triphosphate:AMP phosphotransferase, EC 2.7.4.10
   AMP + UTP <-> ADP + UDP  (cytosol)
   Genes: 1116148.3.827_17.peg
   MetaNetX MNXR73615

35. Ribonucleoside-Diphosphate Reductase (CDP), EC 1.17.4.1
   CDP + Reduced thioredoxin -> dCDP + H2O + Oxidized thioredoxin  (cytosol)
   Genes: ECP029894211_RS11130 or (ECP029894211_RS09200 and ECP029894211_RS09195 and ECP029894211_RS09190) or ECP029894211_RS11135
   KEGG R02024; MetaNetX MNXR104064

36. Deoxyguanylate Kinase (dGMP:ATP), EC 2.7.4.12, 2.7.4.13, 2.7.4.8
   ATP + dGMP <-> ADP + dGDP  (cytosol)
   Genes: ECP029894211_RS01815 or ECP029894211_RS03980
   Rhea 12700; KEGG R02090; MetaNetX MNXR97320

37. adenylate kinase (dGTP)
   AMP + dGTP <-> ADP + dGDP  (cytosol)
   Genes: 1116148.3.827_17.peg

38. Nucleoside-Diphosphate Kinase (ATP:dGDP), EC 2.7.4.6
   ATP + dGDP <-> ADP + dGTP  (cytosol)
   Genes: ECP029894211_RS09830
   Rhea 27693; KEGG R01857; MetaNetX MNXR96118

39. Deoxyuridine Kinase (ATP:Deoxyuridine), EC 2.7.1.145, 2.7.1.21
   ATP + Deoxyuridine -> ADP + dUMP + H+  (cytosol)
   Genes: ECP029894211_RS15890
   Rhea 28209; KEGG R02099; MetaNetX MNXR97817

40. Thymidylate Synthase, EC 2.1.1.45
   dUMP + 5,10-Methylenetetrahydrofolate -> 7,8-Dihydrofolate + dTMP  (cytosol)
   Genes: 1116148.3.3359_20.peg
   KEGG R02101; MetaNetX MNXR104889

41. DTMP Kinase, EC 2.7.4.12, 2.7.4.13, 2.7.4.9
   ATP + dTMP -> ADP + dTDP  (cytosol)
   Genes: ECP029894211_RS16465
   Rhea 13520; KEGG R02094; MetaNetX MNXR97804

42. adenylate kinase (dTTP)
   AMP + dTTP <-> ADP + dTDP  (cytosol)
   Genes: 1116148.3.827_17.peg

43. Nucleoside-Diphosphate Kinase (ATP:dTDP), EC 2.7.4.6
   ATP + dTDP <-> ADP + dTTP  (cytosol)
   Genes: ECP029894211_RS09830
   Rhea 27685; KEGG R02093; MetaNetX MNXR101937

44. Deoxyuridine Phosphorylase, EC 2.4.2.1, 2.4.2.2, 2.4.2.3, 2.4.2.4
   Deoxyuridine + phosphate <-> 2-Deoxy-D-ribose 1-phosphate + uracil  (cytosol)
   Genes: ECP029894211_RS00170
   Rhea 22827; KEGG R02484; MetaNetX MNXR97818

45. guanosine-5-triphosphate,3-diphosphate diphosphatase, EC 3.6.1.40
   Guanosine 3-diphosphate 5-triphosphate + H2O -> H+ + phosphate + Guanosine 3,5-bis(diphosphate)  (cytosol)
   Genes: ECP029894211_RS03345
   MetaNetX MNXR69191

46. guanosine-3,5-bis(diphosphate) 3-diphosphatase, EC 3.1.7.2
   H2O + Guanosine 3,5-bis(diphosphate) -> GDP + Diphosphate  (cytosol)
   Genes: ECP029894211_RS08710 or ECP029894211_RS03970
   MetaNetX MNXR69771

47. Inosine hydrolase, EC 3.2.2.8
   H2O + Inosine -> Hypoxanthine + D-ribose  (cytosol)
   Genes: ECP029894211_RS22135 or ECP029894211_RS11485
   MetaNetX MNXR69281

48. Nucleoside-Diphosphate Kinase (ATP:GDP), EC 2.7.4.6
   ATP + GDP <-> ADP + GTP  (cytosol)
   Genes: ECP029894211_RS09830
   Rhea 27689; KEGG R00330; MetaNetX MNXR96119

49. 5-Nucleotidase (dAMP), EC 3.1.3.5, 3.1.3.89
   dAMP(2-) + H2O -> 2-deoxyadenosine + phosphate  (cytosol)
   Genes: ECP029894211_RS19920
   Rhea 29374; KEGG R02088; MetaNetX MNXR102036

50. Deoxyadenosine Deaminase, EC 3.5.4.4
   2-deoxyadenosine + H2O + H+ -> Deoxyinosine + Ammonium  (cytosol)
   Genes: ECP029894211_RS14265
   Rhea 28193; KEGG R02556; MetaNetX MNXR97076

51. 5-Nucleotidase (AMP), EC 3.1.3.5
   AMP + H2O -> Adenosine + phosphate  (cytosol)
   Genes: ECP029894211_RS19920
   Rhea 29378; KEGG R00183; MetaNetX MNXR102037

52. 5-Nucleotidase (dGMP), EC 3.1.3.5, 3.1.3.89
   dGMP + H2O -> Deoxyguanosine + phosphate  (cytosol)
   Genes: ECP029894211_RS19920
   Rhea 29382; KEGG R01968; MetaNetX MNXR102038

53. Ribonucleoside-Diphosphate Reductase (ADP), EC 1.17.4.1
   ADP + Reduced thioredoxin -> dADP + H2O + Oxidized thioredoxin  (cytosol)
   Genes: ECP029894211_RS11130 or (ECP029894211_RS09200 and ECP029894211_RS09195 and ECP029894211_RS09190) or ECP029894211_RS11135
   KEGG R02017; MetaNetX MNXR104060

54. adenylate kinase (dATP)
   AMP + dATP <-> ADP + dADP  (cytosol)
   Genes: 1116148.3.827_17.peg

55. guanylate kinase (GMPdATP), EC 2.7.4.8
   dATP + GMP <-> dADP + GDP  (cytosol)
   Genes: ECP029894211_RS03980 or ECP029894211_RS01815
   MetaNetX MNXR69139

56. Nucleoside-Diphosphate Kinase (ATP:dADP), EC 2.7.4.6
   ATP + dADP <-> ADP + dATP  (cytosol)
   Genes: ECP029894211_RS09830
   Rhea 27677; KEGG R01137; MetaNetX MNXR101940

57. ATP:AMP Phosphotransferase Ec:2.7.4.11
   ATP + dAMP(2-) <-> ADP + dADP  (cytosol)
   Genes: ECP029894211_RS19950
   MetaNetX MNXR68634

58. Ribonucleoside-Diphosphate Reductase (GDP), EC 1.17.4.1
   GDP + Reduced thioredoxin -> dGDP + H2O + Oxidized thioredoxin  (cytosol)
   Genes: ECP029894211_RS11130 or (ECP029894211_RS09195 and ECP029894211_RS09200 and ECP029894211_RS09190) or ECP029894211_RS11135
   KEGG R02019; MetaNetX MNXR104062

59. Ribonucleoside-Diphosphate Reductase (UDP), EC 1.17.4.1
   Reduced thioredoxin + UDP -> dUDP + H2O + Oxidized thioredoxin  (cytosol)
   Genes: ECP029894211_RS11130 or (ECP029894211_RS09195 and ECP029894211_RS09200 and ECP029894211_RS09190) or ECP029894211_RS11135
   KEGG R02018; MetaNetX MNXR104066

60. ribonucleoside-triphosphate reductase (ATP), EC 1.17.4.2
   ATP + Reduced thioredoxin -> dATP + H2O + Oxidized thioredoxin  (cytosol)
   Genes: ECP029894211_RS00980
   KEGG R02014; MetaNetX MNXR104070

61. ribonucleoside-triphosphate reductase (GTP), EC 1.17.4.2
   GTP + Reduced thioredoxin -> dGTP + H2O + Oxidized thioredoxin  (cytosol)
   Genes: ECP029894211_RS00980
   KEGG R02020; MetaNetX MNXR104073

62. Sulfate Adenylyltransferase, EC 2.7.7.4
   ATP + H+ + sulfate -> 5-adenylyl sulfate(2-) + Diphosphate  (cytosol)
   Genes: 1116148.3.3283_9.peg or 1116148.3.3284_10.peg
   KEGG R00529; MetaNetX MNXR104240

63. Adenylyl-Sulfate Kinase, EC 2.7.1.25
   5-adenylyl sulfate(2-) + ATP -> ADP + H+ + Phosphoadenosine phosphosulfate  (cytosol)
   Genes: 1116148.3.3282.peg
   Rhea 24155; KEGG R00509; MetaNetX MNXR95159

64. Thymidine Kinase (ATP:Thymidine), EC 2.7.1.145, 2.7.1.21
   ATP + Thymidine -> ADP + dTMP + H+  (cytosol)
   Genes: ECP029894211_RS15890
   KEGG R01567; MetaNetX MNXR104885

65. UMP Kinase, EC 2.7.4.14, 2.7.4.22, 2.7.4.4
   ATP + UMP <-> ADP + UDP  (cytosol)
   KEGG R00158; MetaNetX MNXR105118

66. Adenylosuccinate Synthase, EC 6.3.4.4
   L-aspartate + GTP + IMP -> N6-(1,2-Dicarboxyethyl)-AMP + GDP + 2 H+ + phosphate  (cytosol)
   Genes: 1116148.3.4937.peg
   Rhea 15756; KEGG R01135; MetaNetX MNXR95495

67. ITPcytidine 5-phosphotransferase, EC 2.7.4.14
   Cytidine + ITP(3-) -> CMP + H+ + IDP(3-)  (cytosol)
   Genes: ECP029894211_RS17520
   MetaNetX MNXR73711

68. Nucleoside-Diphosphate Kinase (ATP:IDP), EC 2.7.4.6
   ATP + IDP(3-) <-> ADP + ITP(3-)  (cytosol)
   Genes: ECP029894211_RS09830
   Rhea 30350; KEGG R00722; MetaNetX MNXR101941

69. Guanylate Kinase (GMP:ATP), EC 2.7.4.8
   ATP + GMP <-> ADP + GDP  (cytosol)
   Genes: ECP029894211_RS01815 or ECP029894211_RS03980
   Rhea 20783; KEGG R00332; MetaNetX MNXR100144

70. GMP Reductase, EC 1.7.1.7
   GMP + 2 H+ + NADPH -> IMP + NADP+ + Ammonium  (cytosol)
   Genes: 1116148.3.431.peg
   Rhea 17188; KEGG R01134; MetaNetX MNXR100382

71. IMP Dehydrogenase, EC 1.1.1.205
   H2O + IMP + NAD+ -> H+ + NADH + Xanthosine 5-phosphate  (cytosol)
   Genes: 1116148.3.3050_19.peg
   Rhea 11711; KEGG R01130; MetaNetX MNXR100830

72. GMP Synthase, EC 6.3.5.2
   ATP + L-glutamine + H2O + Xanthosine 5-phosphate -> AMP + L-glutamate + GMP + 2 H+ + Diphosphate  (cytosol)
   Genes: 1116148.3.3051_17.peg
   Rhea 11683; KEGG R01231; MetaNetX MNXR100384

73. 5-Nucleotidase (GMP), EC 3.1.3.5
   GMP + H2O -> Guanosine + phosphate  (cytosol)
   Genes: ECP029894211_RS19920
   Rhea 27717; KEGG R01227; MetaNetX MNXR100381

74. Guanosine ribohydrolase, EC 3.2.2.1
   Guanosine + H2O -> Guanine + D-ribose  (cytosol)
   Genes: ECP029894211_RS11485 or ECP029894211_RS22135
   MetaNetX MNXR69180

75. guanosine kinase, EC 2.7.1.73
   ATP + Guanosine -> ADP + GMP + H+  (cytosol)
   Genes: ECP029894211_RS19935
   MetaNetX MNXR2817

76. 5-Nucleotidase (XMP), EC 3.1.3.5
   H2O + Xanthosine 5-phosphate -> phosphate + xanthosine  (cytosol)
   Genes: ECP029894211_RS19920
   Rhea 28533; KEGG R02719; MetaNetX MNXR102029

77. Xanthosine hydrolase, EC 3.2.2.8
   H2O + xanthosine -> D-ribose + Xanthine  (cytosol)
   Genes: ECP029894211_RS11485 or ECP029894211_RS22135
   MetaNetX MNXR70077

Subsystem: Nucleotide interconversion